Cardiolipin Biosynthesis CL(18:1(9Z)/16:0/18:2(9Z,12Z)/16:0) (SMP0079099, PW080115)

Organism: Bos taurus
Category: Metabolic

Summary:
Cardiolipin (CL) is an important component of the inner mitochondrial membrane where it constitutes about 20% of the total lipid composition. It is essential for the optimal function of numerous enzymes that are involved in mitochondrial energy metabolism. (Wikipedia) Cardiolipin biosynthesis occurs mainly in the mitochondria, but there also exists an alternative synthesis route for CDP-diacylglycerol that takes place in the endoplasmic reticulum. This second route may supplement this pathway. All membrane-localized enzymes are coloured dark green in the image. First, dihydroxyacetone phosphate (or glycerone phosphate) from glycolysis is used by the cytosolic enzyme glycerol-3-phosphate dehydrogenase [NAD(+)] to synthesize sn-glycerol 3-phosphate. Second, the mitochondrial outer membrane enzyme glycerol-3-phosphate acyltransferase esterifies an acyl-group to the sn-1 position of sn-glycerol 3-phosphate to form 1-acyl-sn-glycerol 3-phosphate (lysophosphatidic acid or LPA). Third, the enzyme 1-acyl-sn-glycerol-3-phosphate acyltransferase converts LPA into phosphatidic acid (PA or 1,2-diacyl-sn-glycerol 3-phosphate) by esterifying an acyl-group to the sn-2 position of the glycerol backbone. PA is then transferred to the inner mitochondrial membrane to continue cardiolipin synthesis. Fourth, magnesium-dependent phosphatidate cytidylyltransferase catalyzes the conversion of PA into CDP-diacylglycerol. Fifth, CDP-diacylglycerol--glycerol-3-phosphate 3-phosphatidyltransferase synthesizes phosphatidylglycerophosphate (PGP). Sixth, phosphatidylglycerophosphatase and protein-tyrosine phosphatase dephosphorylates PGP to form phosphatidylglycerol (PG). Last, cardiolipin synthase catalyzes the synthesis of cardiolipin by transferring a phosphatidyl group from a second CDP-diacylglycerol to PG. It requires a divalent metal cation cofactor.

Reactions and transport:
1. NADH + Dihydroxyacetone phosphate + Hydrogen Ion => NAD + Glycerol 3-phosphate; catalysed by Glycerol-3-phosphate dehydrogenase [NAD(+)], cytoplasmic (GPD1)
2. Oleoyl-CoA + Glycerol 3-phosphate => Coenzyme A + LPA(18:1(9Z)/0:0); catalysed by Dihydroxyacetone phosphate acyltransferase (GNPAT)
3. LPA(18:1(9Z)/0:0) + Palmityl-CoA => Coenzyme A + PA(18:1(9Z)/16:0); catalysed by 1-acyl-sn-glycerol-3-phosphate acyltransferase delta (AGPAT4)
4. Transport: PA(18:1(9Z)/16:0) [Mitochondrial Outer Membrane] => PA(18:1(9Z)/16:0) [Mitochondrial Inner Membrane]
5. PA(18:1(9Z)/16:0) + Cytidine triphosphate => CDP-DG(18:1(9Z)/16:0) + Pyrophosphate; catalysed by Phosphatidate cytidylyltransferase 2 (CDS2); EC 2.7.7.41
6. CDP-DG(18:1(9Z)/16:0) + Glycerol 3-phosphate => Cytidine monophosphate + PGP(18:1(9Z)/16:0); catalysed by CDP-diacylglycerol--glycerol-3-phosphate 3-phosphatidyltransferase, mitochondrial (PGS1); EC 2.7.8.5
7. PGP(18:1(9Z)/16:0) + Water => PG(18:1(9Z)/16:0) + Phosphate; catalysed by Protein tyrosine phosphatase, mitochondrial 1 (PTPMT1)
8. CDP-DG(18:2(9Z,12Z)/16:0) + PG(18:1(9Z)/16:0) => Cytidine monophosphate + CL(18:1(9Z)/16:0/18:2(9Z,12Z)/16:0); catalysed by CRLS1 protein (CRLS1)

Linked pathways:
Glycolysis via Dihydroxyacetone phosphate

Proteins:
Glycerol-3-phosphate dehydrogenase [NAD(+)], cytoplasmic (GPD1, Q5EA88); Phosphatidate cytidylyltransferase 2 (CDS2, A0JNC1); Dihydroxyacetone phosphate acyltransferase (GNPAT, A4IF87); CDP-diacylglycerol--glycerol-3-phosphate 3-phosphatidyltransferase, mitochondrial (PGS1, Q2KJ28); CRLS1 protein (CRLS1, A5PJS7); Protein tyrosine phosphatase, mitochondrial 1 (PTPMT1, Q2NKZ7); 1-acyl-sn-glycerol-3-phosphate acyltransferase delta (AGPAT4, Q5E9R2)

Metabolites:
CDP-DG(18:1(9Z)/16:0); CDP-DG(18:2(9Z,12Z)/16:0); CL(18:1(9Z)/16:0/18:2(9Z,12Z)/16:0); Coenzyme A; Cytidine monophosphate; Cytidine triphosphate; Dihydroxyacetone phosphate; Glycerol 3-phosphate; Hydrogen Ion; LPA(18:1(9Z)/0:0); NAD; NADH; Oleoyl-CoA; PA(18:1(9Z)/16:0); PG(18:1(9Z)/16:0); PGP(18:1(9Z)/16:0); Palmityl-CoA; Phosphate; Pyrophosphate; Water